filtered-Reactions.tbl (DriesClose/Validation-PaRMMoSaHN): C4 photosynthetic carbon assimilation cycle, PEPCK type
Organism: an organism or community that the file does not name
8 reactions and 3 genes.

1. L-Alanine:2-oxoglutarate aminotransferase (rxn00191_c0), EC 2.6.1.2
   2-Oxoglutarate + L-Alanine <=> Pyruvate + L-Glutamate  (cytosol)
   Genes: MAHDIM_01400

2. L-Aspartate:2-oxoglutarate aminotransferase (rxn00260_c0), EC 2.6.1.1
   2-Oxoglutarate + L-Aspartate <=> L-Glutamate + Oxaloacetate  (cytosol)
   Genes: MAHDIM_00625 or MAHDIM_01400 or MAHDIM_10410

3. L-Phenylalanine:2-oxoglutarate aminotransferase (rxn00493_c0), EC 2.6.1.1, 2.6.1.57, 2.6.1.27
   2-Oxoglutarate + L-Phenylalanine <=> L-Glutamate + Phenylpyruvate  (cytosol)
   Genes: MAHDIM_00625 or MAHDIM_01400 or MAHDIM_10410

4. L-Tyrosine:2-oxoglutarate aminotransferase (rxn00527_c0), EC 2.6.1.1
   2-Oxoglutarate + L-Tyrosine <=> L-Glutamate + p-hydroxyphenylpyruvate  (cytosol)
   Genes: MAHDIM_00625 or MAHDIM_01400 or MAHDIM_10410

5. L-Cysteine:2-oxoglutarate aminotransferase (rxn00647_c0), EC 2.6.1.1
   2-Oxoglutarate + L-Cysteine <=> L-Glutamate + Mercaptopyruvate  (cytosol)
   Genes: MAHDIM_00625 or MAHDIM_01400 or MAHDIM_10410

6. L-Cysteate:2-oxoglutarate aminotransferase (rxn01757_c0), EC 2.6.1.1
   2-Oxoglutarate + L-Cysteate <=> L-Glutamate + 3-Sulfopyruvate  (cytosol)
   Genes: MAHDIM_00625 or MAHDIM_01400 or MAHDIM_10410

7. 3-Sulfino-L-alanine:2-oxoglutarate aminotransferase (rxn01906_c0), EC 2.6.1.1
   2-Oxoglutarate + 3-Sulfinoalanine <=> L-Glutamate + 3-Sulfinopyruvate  (cytosol)
   Genes: MAHDIM_00625 or MAHDIM_01400 or MAHDIM_10410

8. L-erythro-4-Hydroxyglutamate:2-oxoglutarate aminotransferase (rxn15507_c0), EC 2.6.1.1
   2-Oxoglutarate + (2S,4R)-2-amino-4-hydroxypentanedioate <=> L-Glutamate + (2R)-2-hydroxy-4-oxopentanedioate  (cytosol)
   Genes: MAHDIM_00625 or MAHDIM_01400 or MAHDIM_10410

Genes: MAHDIM_01400, MAHDIM_00625, MAHDIM_10410